thymine degradation in an organism or community that the file does not name
Subsystem of 2775506928_genes (wtscott31/megasphaera-mjr8396c-gem), a genome-scale metabolic model of an organism or community that the file does not name. It holds 3 reactions and 1 gene.

reaction | equation | compartment | EC | gene rule | PMID
5,6-Dihydrouracil amidohydrolase | H2O + Hydrouracil → H+ + 3-Ureidopropanoate | cytosol | 3.5.2.2 | 2776382105 | -
5,6-Dihydrothymine amidohydrolase | H2O + Dihydrothymine ⇌ H+ + 3-Ureidoisobutyrate | cytosol | 3.5.2.2 | 2776382105 | -
5,6-dihydro-5-fluorouracil amidohydrolase | H2O + 5-Fluorodihydrouracil ⇌ H+ + 2-Fluoro-3-ureidopropionic acid | cytosol | 3.5.2.2 | 2776382105 | -